One subsystem of AGORA2 Olsenella sp SIT9, a genome-scale metabolic model of Olsenella sp SIT9, version 2.01: 12 reactions and 7 genes.
Reactions are grouped by the subsystem they have in other AGORA2 strains.

reaction | equation | compartment | EC | gene rule | PMID
1-deoxy-D-xylulose 5-phosphate synthase | Glyceraldehyde 3-phosphate + proton + Pyruvate → Carbon dioxide + 1-deoxy-D-xylulose 5-phosphate | cytoplasm | 4.1.3.37 | - | -
1-deoxy-D-xylulose reductoisomerase, reversible | 1-deoxy-D-xylulose 5-phosphate + proton + Nicotinamide adenine dinucleotide phosphate - reduced ⇌ 2-C-methyl-D-erythritol 4-phosphate + Nicotinamide adenine dinucleotide phosphate | cytoplasm | 1.1.1.267 | BN3001_RS03085 | -
2-C-methyl-D-erythritol 4-phosphate cytidylyltransferase | 2-C-methyl-D-erythritol 4-phosphate + CTP + proton → 4-(cytidine 5-diphospho)-2-C-methyl-D-erythritol + Diphosphate | cytoplasm | 2.7.7.60 | BN3001_RS06710 | -
4-(cytidine 5-diphospho)-2-C-methyl-D-erythritol kinase | 4-(cytidine 5-diphospho)-2-C-methyl-D-erythritol + ATP → 2-phospho-4-(cytidine 5-diphospho)-2-C-methyl-D-erythritol + ADP + proton | cytoplasm | 2.7.1.148 | BN3001_RS05210 | -
2-C-methyl-D-erythritol 2,4-cyclodiphosphate synthase | 2-phospho-4-(cytidine 5-diphospho)-2-C-methyl-D-erythritol → 2-C-methyl-D-erythritol 2,4-cyclodiphosphate + CMP | cytoplasm | 4.6.1.12 | BN3001_RS06715 | -
2C-methyl-D-erythritol 2,4 cyclodiphosphate dehydratase | 2-C-methyl-D-erythritol 2,4-cyclodiphosphate + Nicotinamide adenine dinucleotide - reduced → 1-hydroxy-2-methyl-2-(E)-butenyl 4-diphosphate + Water + Nicotinamide adenine dinucleotide | cytoplasm | 1.17.7.1 | - | -
1-hydroxy-2-methyl-2-(E)-butenyl 4-diphosphate reductase (dmpp) | 1-hydroxy-2-methyl-2-(E)-butenyl 4-diphosphate + proton + Nicotinamide adenine dinucleotide - reduced → Dimethylallyl diphosphate + Water + Nicotinamide adenine dinucleotide | cytoplasm | 1.17.1.2 | BN3001_RS03210 | -
isopentenyl-diphosphateNAD(P)+ oxidoreductase | 1-hydroxy-2-methyl-2-(E)-butenyl 4-diphosphate + proton + Nicotinamide adenine dinucleotide phosphate - reduced → Water + Isopentenyl diphosphate + Nicotinamide adenine dinucleotide phosphate | cytoplasm | 1.17.1.2 | BN3001_RS03210 | -
all-trans-Heptaprenyltransferase | all-trans-Heptaprenyl diphosphate + Isopentenyl diphosphate → all-trans-Octaprenyl diphosphate + Diphosphate | cytoplasm | 2.5.1.90 | - | -
di-trans,poly-cis-Decaprenyl-diphosphate:isopentenyl-diphosphate | 7 Isopentenyl diphosphate + trans,trans,cis-Geranylgeranyl diphosphate → 7 Diphosphate + Undecaprenyl diphosphate | cytoplasm | 2.5.1.31 | - | -
prenyl transferase | Farnesyl diphosphate + 4 Isopentenyl diphosphate → all-trans-Heptaprenyl diphosphate + 4 Diphosphate | cytoplasm | 2.5.1.30 | - | -
1-Deoxy-D-xylulose kinase | ATP + 1-deoxy-D-xylulose → ADP + 1-deoxy-D-xylulose 5-phosphate + proton | cytoplasm | 2.7.1 | BN3001_RS04225 or BN3001_RS07055 | -

Subsystem: Terpenoid backbone biosynthesis